Nucleotide interconversion in Staphylococcus aureus subsp aureus 21209
Subsystem of AGORA2 Staphylococcus aureus subsp aureus 21209, a genome-scale metabolic model of Staphylococcus aureus subsp aureus 21209, version 2.01. It holds 67 reactions and 32 genes.

1. 2,3-Cyclic UMP 3-nucleotidohydrolase (23PDE2), EC 3.1.4.16
   2,3-cyclic UMP(1-) + H2O -> 3-UMP(2-) + H+  (cytosol)
   Genes: SA21209_RS08370 or SA21209_RS05190
   MetaNetX MNXR34

2. 2,3-Cyclic CMP 3-nucleotidohydrolase (23PDE4), EC 3.1.4.16
   2,3-Cyclic CMP + H2O -> 3-cmp + H+  (cytosol)
   Genes: SA21209_RS05190 or SA21209_RS08370
   MetaNetX MNXR35

3. 2,3-Cyclic AMP 3-nucleotidohydrolase (23PDE7), EC 3.1.4.16
   2,3-Cyclic AMP + H2O -> 3-AMP(2-) + H+  (cytosol)
   Genes: SA21209_RS05190 or SA21209_RS08370
   MetaNetX MNXR36

4. 2,3-Cyclic GMP 3-nucleotidohydrolase (23PDE9), EC 3.1.4.16
   2,3-Cyclic GMP + H2O -> 3-GMP + H+  (cytosol)
   Genes: SA21209_RS08370 or SA21209_RS05190
   MetaNetX MNXR37

5. Adenylate Kinase (ADK1), EC 2.7.4.3
   AMP + ATP <-> 2 ADP  (cytosol)
   Genes: 904735.3.2607_17.peg
   Rhea 12976; KEGG R00127; MetaNetX MNXR95450

6. adenylate kinase (Inorganic triphosphate) (ADK2), EC 2.7.4.3
   AMP + triphosphate(5-) <-> ADP + Diphosphate  (cytosol)
   Genes: SA21209_RS17730
   MetaNetX MNXR480

7. Adentylate Kinase (GTP) (ADK3), EC 2.7.4.10, 2.7.4.4
   AMP + GTP <-> ADP + GDP  (cytosol)
   Genes: 904735.3.2607_17.peg
   MetaNetX MNXR95452

8. Adenylate Cyclase (ADNCYC), EC 4.6.1.1
   ATP -> 3,5-cyclic AMP(1-) + Diphosphate  (cytosol)
   Genes: SA21209_RS05285 or SA21209_RS05285
   Rhea 15392; KEGG R00089; MetaNetX MNXR95444

9. ADPribose Diphosphatase (ADPRDP), EC 3.6.1.13
   ADPribose + H2O -> AMP + 2 H+ + alpha-D-Ribose 5-phosphate  (cytosol)
   Genes: SA21209_RS06860
   MetaNetX MNXR95480

10. 3, 5-Bisphosphate Nucleotidase (BPNT), EC 3.1.3.7, 3.1.3.97
   H2O + adenosine 3,5-bismonophosphate(4-) -> AMP + phosphate  (cytosol)
   Rhea 10043; KEGG R00188; MetaNetX MNXR96321

11. ATPcytidine 5-Phosphotransferase (CYTDK1), EC 2.7.1.213, 2.7.1.48
   ATP + Cytidine -> ADP + CMP + H+  (cytosol)
   Genes: SA21209_RS10095
   Rhea 24677; KEGG R00513; MetaNetX MNXR97041

12. cytidine kinase (GTP) (CYTDK2), EC 2.7.1.213, 2.7.1.48
   Cytidine + GTP -> CMP + GDP + H+  (cytosol)
   Genes: SA21209_RS10095
   Rhea 28165; KEGG R00517; MetaNetX MNXR97042

13. Cytidylate Kinase (CMP) (CYTK1), EC 2.7.4.14, 2.7.4.25
   ATP + CMP <-> ADP + CDP  (cytosol)
   Genes: SA21209_RS04300
   Rhea 11603; KEGG R00512; MetaNetX MNXR97047

14. adenylate kinase (CTP) (ADK5)
   AMP + CTP <-> ADP + CDP  (cytosol)
   Genes: 904735.3.2607_17.peg

15. Nucleoside-Diphosphate Kinase (ATP:CDP) (NDPK3), EC 2.7.4.6
   ATP + CDP <-> ADP + CTP  (cytosol)
   Genes: SA21209_RS04240
   Rhea 25240; KEGG R00570; MetaNetX MNXR101936

16. ribonucleoside-triphosphate reductase (CTP) (RNTR3), EC 1.17.4.2
   CTP + Reduced thioredoxin -> dCTP + H2O + Oxidized thioredoxin  (cytosol)
   Genes: SA21209_RS13805
   KEGG R02022; MetaNetX MNXR104076

17. adenylate kinase (dCTP) (ADK8)
   AMP + dCTP <-> ADP + dCDP  (cytosol)
   Genes: 904735.3.2607_17.peg

18. Cytidylate Kinase (dCMP) (CYTK2), EC 2.7.4.13, 2.7.4.14, 2.7.4.25
   ATP + dCMP <-> ADP + dCDP  (cytosol)
   Genes: SA21209_RS04300
   Rhea 25097; KEGG R01665; MetaNetX MNXR97053

19. Nucleoside-Diphosphate Kinase (ATP:dCDP) (NDPK7), EC 2.7.4.6
   ATP + dCDP <-> ADP + dCTP  (cytosol)
   Genes: SA21209_RS04240
   Rhea 27681; KEGG R02326; MetaNetX MNXR101939

20. Ribonucleoside-Diphosphate Reductase (CDP) (RNDR3), EC 1.17.4.1
   CDP + Reduced thioredoxin -> dCDP + H2O + Oxidized thioredoxin  (cytosol)
   Genes: SA21209_RS11045 and SA21209_RS11040 and SA21209_RS11035
   KEGG R02024; MetaNetX MNXR104064

21. Deoxyuridine Kinase (ATP:Deoxyuridine) (DURIK1), EC 2.7.1.145, 2.7.1.21
   ATP + Deoxyuridine -> ADP + dUMP + H+  (cytosol)
   Genes: SA21209_RS15710
   Rhea 28209; KEGG R02099; MetaNetX MNXR97817

22. Thymidylate Synthase (TMDS), EC 2.1.1.45
   dUMP + 5,10-Methylenetetrahydrofolate -> 7,8-Dihydrofolate + dTMP  (cytosol)
   Genes: 904735.3.1566_20.peg or 904735.3.1640_20.peg
   KEGG R02101; MetaNetX MNXR104889

23. DTMP Kinase (DTMPK), EC 2.7.4.12, 2.7.4.13, 2.7.4.9
   ATP + dTMP -> ADP + dTDP  (cytosol)
   Genes: SA21209_RS04790
   Rhea 13520; KEGG R02094; MetaNetX MNXR97804

24. adenylate kinase (dTTP) (ADK10)
   AMP + dTTP <-> ADP + dTDP  (cytosol)
   Genes: 904735.3.2607_17.peg

25. Nucleoside-Diphosphate Kinase (ATP:dTDP) (NDPK4), EC 2.7.4.6
   ATP + dTDP <-> ADP + dTTP  (cytosol)
   Genes: SA21209_RS04240
   Rhea 27685; KEGG R02093; MetaNetX MNXR101937

26. Deoxyuridine Phosphorylase (DURIPP), EC 2.4.2.1, 2.4.2.2, 2.4.2.3, 2.4.2.4
   Deoxyuridine + phosphate <-> 2-Deoxy-D-ribose 1-phosphate + uracil  (cytosol)
   Genes: (SA21209_RS15815 or SA21209_RS08415) or SA21209_RS15800
   Rhea 22827; KEGG R02484; MetaNetX MNXR97818

27. Inosine hydrolase (INSH), EC 3.2.2.8
   H2O + Inosine -> Hypoxanthine + D-ribose  (cytosol)
   Genes: SA21209_RS09515
   MetaNetX MNXR69281

28. Nucleoside-Diphosphate Kinase (ATP:GDP) (NDPK1), EC 2.7.4.6
   ATP + GDP <-> ADP + GTP  (cytosol)
   Genes: SA21209_RS04240
   Rhea 27689; KEGG R00330; MetaNetX MNXR96119

29. Nucleoside-Diphosphate Kinase (ATP:UDP) (NDPK2), EC 2.7.4.6
   ATP + UDP <-> ADP + UTP  (cytosol)
   Genes: 904735.3.124_16.peg
   Rhea 25101; KEGG R00156; MetaNetX MNXR101935

30. CTP Synthase (NH3) (CTPS1), EC 6.3.4.2
   ATP + Ammonium + UTP -> ADP + CTP + 2 H+ + phosphate  (cytosol)
   Genes: SA21209_RS15750
   Rhea 16600; KEGG R00571; MetaNetX MNXR96944

31. UTPcytidine 5-phosphotransferase (CYTDK4), EC 2.7.1.48
   Cytidine + UTP -> CMP + H+ + UDP  (cytosol)
   Genes: SA21209_RS10095
   MetaNetX MNXR73672

32. ribonucleoside-triphosphate reductase (UTP) (RNTR4), EC 1.17.4.2
   Reduced thioredoxin + UTP -> dUTP + H2O + Oxidized thioredoxin  (cytosol)
   Genes: SA21209_RS13805
   KEGG R02023; MetaNetX MNXR104079

33. adenylate kinase (dUTP) (ADK11)
   AMP + dUTP <-> ADP + dUDP  (cytosol)
   Genes: 904735.3.2607_17.peg

34. Nucleoside-Diphosphate Kinase (ATP:dUDP) (NDPK6), EC 2.7.4.6
   ATP + dUDP <-> ADP + dUTP  (cytosol)
   Genes: SA21209_RS04240
   Rhea 28585; KEGG R02331; MetaNetX MNXR101938

35. Uridine triphosphate:AMP phosphotransferase (UTPATPT), EC 2.7.4.10
   AMP + UTP <-> ADP + UDP  (cytosol)
   Genes: 904735.3.2607_17.peg
   MetaNetX MNXR73615

36. 5-Nucleotidase (AMP) (NTD7), EC 3.1.3.5
   AMP + H2O -> Adenosine + phosphate  (cytosol)
   Genes: SA21209_RS16810 or SA21209_RS19065
   Rhea 29378; KEGG R00183; MetaNetX MNXR102037

37. Purine-Nucleoside Phosphorylase (Adenosine) (PUNP1), EC 2.4.2.1
   Adenosine + phosphate <-> Adenine + alpha-D-Ribose 1-phosphate  (cytosol)
   Genes: SA21209_RS15815 or SA21209_RS08415
   Rhea 27645; KEGG R01561; MetaNetX MNXR103343

38. Purine-Nucleoside Phosphorylase (Xanthosine) (PUNP7), EC 2.4.2.-, 2.4.2.1
   phosphate + xanthosine <-> alpha-D-Ribose 1-phosphate + Xanthine  (cytosol)
   Genes: SA21209_RS08415 or SA21209_RS15815
   Rhea 27641; KEGG R02297; MetaNetX MNXR103349

39. Ribonucleoside-Diphosphate Reductase (ADP) (RNDR1), EC 1.17.4.1
   ADP + Reduced thioredoxin -> dADP + H2O + Oxidized thioredoxin  (cytosol)
   Genes: SA21209_RS11045 and SA21209_RS11040 and SA21209_RS11035
   KEGG R02017; MetaNetX MNXR104060

40. adenylate kinase (dATP) (ADK7)
   AMP + dATP <-> ADP + dADP  (cytosol)
   Genes: 904735.3.2607_17.peg

41. guanylate kinase (GMPdATP) (GK2), EC 2.7.4.8
   dATP + GMP <-> dADP + GDP  (cytosol)
   Genes: SA21209_RS14110
   MetaNetX MNXR69139

42. Nucleoside-Diphosphate Kinase (ATP:dADP) (NDPK8), EC 2.7.4.6
   ATP + dADP <-> ADP + dATP  (cytosol)
   Genes: SA21209_RS04240
   Rhea 27677; KEGG R01137; MetaNetX MNXR101940

43. ATP:AMP Phosphotransferase Ec:2.7.4.11 (r0345)
   ATP + dAMP(2-) <-> ADP + dADP  (cytosol)
   Genes: SA21209_RS17730
   MetaNetX MNXR68634

44. Ribonucleoside-Diphosphate Reductase (GDP) (RNDR2), EC 1.17.4.1
   GDP + Reduced thioredoxin -> dGDP + H2O + Oxidized thioredoxin  (cytosol)
   Genes: SA21209_RS11035 and SA21209_RS11040 and SA21209_RS11045
   KEGG R02019; MetaNetX MNXR104062

45. adenylate kinase (dGTP) (ADK9)
   AMP + dGTP <-> ADP + dGDP  (cytosol)
   Genes: 904735.3.2607_17.peg

46. Deoxyguanylate Kinase (dGMP:ATP) (DGK1), EC 2.7.4.12, 2.7.4.13, 2.7.4.8
   ATP + dGMP <-> ADP + dGDP  (cytosol)
   Genes: SA21209_RS14110
   Rhea 12700; KEGG R02090; MetaNetX MNXR97320

47. Nucleoside-Diphosphate Kinase (ATP:dGDP) (NDPK5), EC 2.7.4.6
   ATP + dGDP <-> ADP + dGTP  (cytosol)
   Genes: SA21209_RS04240
   Rhea 27693; KEGG R01857; MetaNetX MNXR96118

48. Ribonucleoside-Diphosphate Reductase (UDP) (RNDR4), EC 1.17.4.1
   Reduced thioredoxin + UDP -> dUDP + H2O + Oxidized thioredoxin  (cytosol)
   Genes: SA21209_RS11045 and SA21209_RS11040 and SA21209_RS11035
   KEGG R02018; MetaNetX MNXR104066

49. ribonucleoside-triphosphate reductase (ATP) (RNTR1), EC 1.17.4.2
   ATP + Reduced thioredoxin -> dATP + H2O + Oxidized thioredoxin  (cytosol)
   Genes: SA21209_RS13805
   KEGG R02014; MetaNetX MNXR104070

50. ribonucleoside-triphosphate reductase (GTP) (RNTR2), EC 1.17.4.2
   GTP + Reduced thioredoxin -> dGTP + H2O + Oxidized thioredoxin  (cytosol)
   Genes: SA21209_RS13805
   KEGG R02020; MetaNetX MNXR104073

51. Thymidine Kinase (ATP:Thymidine) (TMDK1), EC 2.7.1.145, 2.7.1.21
   ATP + Thymidine -> ADP + dTMP + H+  (cytosol)
   Genes: SA21209_RS15710
   KEGG R01567; MetaNetX MNXR104885

52. uridylate kinase (UMP) (URIDK1), EC 2.7.4.22
   ATP + UMP -> ADP + UDP  (cytosol)

53. Adenylosuccinate Synthase (ADSS), EC 6.3.4.4
   L-aspartate + GTP + IMP -> N6-(1,2-Dicarboxyethyl)-AMP + GDP + 2 H+ + phosphate  (cytosol)
   Genes: 904735.3.2434.peg
   Rhea 15756; KEGG R01135; MetaNetX MNXR95495

54. ITPcytidine 5-phosphotransferase (CYTDK3), EC 2.7.4.14
   Cytidine + ITP(3-) -> CMP + H+ + IDP(3-)  (cytosol)
   Genes: SA21209_RS04300
   MetaNetX MNXR73711

55. Nucleoside-Diphosphate Kinase (ATP:IDP) (NDPK9), EC 2.7.4.6
   ATP + IDP(3-) <-> ADP + ITP(3-)  (cytosol)
   Genes: SA21209_RS04240
   Rhea 30350; KEGG R00722; MetaNetX MNXR101941

56. Deoxyadenosine Kinase (DADNK), EC 2.7.1.145, 2.7.1.74, 2.7.1.76
   ATP + 2-deoxyadenosine -> ADP + dAMP(2-) + H+  (cytosol)
   Genes: (SA21209_RS12885 or SA21209_RS12880) and (SA21209_RS12880 or SA21209_RS12885)
   Rhea 23455; KEGG R02089; MetaNetX MNXR97079

57. 5-Nucleotidase (dAMP) (NTD6), EC 3.1.3.5, 3.1.3.89
   dAMP(2-) + H2O -> 2-deoxyadenosine + phosphate  (cytosol)
   Genes: SA21209_RS19065 or SA21209_RS16810
   Rhea 29374; KEGG R02088; MetaNetX MNXR102036

58. Guanylate Kinase (GMP:ATP) (GK1), EC 2.7.4.8
   ATP + GMP <-> ADP + GDP  (cytosol)
   Genes: SA21209_RS14110
   Rhea 20783; KEGG R00332; MetaNetX MNXR100144

59. GMP Reductase (GMPR), EC 1.7.1.7
   GMP + 2 H+ + NADPH -> IMP + NADP+ + Ammonium  (cytosol)
   Genes: 904735.3.1646.peg
   Rhea 17188; KEGG R01134; MetaNetX MNXR100382

60. IMP Dehydrogenase (IMPD), EC 1.1.1.205
   H2O + IMP + NAD+ -> H+ + NADH + Xanthosine 5-phosphate  (cytosol)
   Genes: 904735.3.724_21.peg
   Rhea 11711; KEGG R01130; MetaNetX MNXR100830

61. GMP Synthase (GMPS2), EC 6.3.5.2
   ATP + L-glutamine + H2O + Xanthosine 5-phosphate -> AMP + L-glutamate + GMP + 2 H+ + Diphosphate  (cytosol)
   Genes: 904735.3.725_17.peg
   Rhea 11683; KEGG R01231; MetaNetX MNXR100384

62. 5-Nucleotidase (GMP) (NTD9), EC 3.1.3.5
   GMP + H2O -> Guanosine + phosphate  (cytosol)
   Genes: SA21209_RS19065 or SA21209_RS16810
   Rhea 27717; KEGG R01227; MetaNetX MNXR100381

63. Guanosine ribohydrolase (GNNUC), EC 3.2.2.1
   Guanosine + H2O -> Guanine + D-ribose  (cytosol)
   Genes: SA21209_RS09515
   MetaNetX MNXR69180

64. 5-Nucleotidase (XMP) (NTD10), EC 3.1.3.5
   H2O + Xanthosine 5-phosphate -> phosphate + xanthosine  (cytosol)
   Genes: SA21209_RS19065 or SA21209_RS16810
   Rhea 28533; KEGG R02719; MetaNetX MNXR102029

65. Xanthosine hydrolase (XTSNH), EC 3.2.2.8
   H2O + xanthosine -> D-ribose + Xanthine  (cytosol)
   Genes: SA21209_RS09515
   MetaNetX MNXR70077

66. 5-Nucleotidase (dGMP) (NTD8), EC 3.1.3.5, 3.1.3.89
   dGMP + H2O -> Deoxyguanosine + phosphate  (cytosol)
   Genes: SA21209_RS19065 or SA21209_RS16810
   Rhea 29382; KEGG R01968; MetaNetX MNXR102038

67. ATP:Deoxyguanosine 5-Phosphotransferase (r0456), EC 2.7.1.113
   ATP + Deoxyguanosine -> ADP + dGMP + H+  (cytosol)
   Genes: (SA21209_RS12880 or SA21209_RS12885) and (SA21209_RS12885 or SA21209_RS12880)
   MetaNetX MNXR1527

Genes: SA21209_RS08370, SA21209_RS05190, 904735.3.2607_17.peg, SA21209_RS17730, SA21209_RS05285, SA21209_RS06860, 904735.3.2434.peg, SA21209_RS15750, SA21209_RS10095, SA21209_RS04300, SA21209_RS12885, SA21209_RS12880, SA21209_RS14110, SA21209_RS04790, SA21209_RS15710, SA21209_RS15815, SA21209_RS08415, SA21209_RS15800, 904735.3.1646.peg, 904735.3.725_17.peg, SA21209_RS09515, 904735.3.724_21.peg, SA21209_RS04240, 904735.3.124_16.peg, SA21209_RS19065, SA21209_RS16810, SA21209_RS11045, SA21209_RS11040, SA21209_RS11035, SA21209_RS13805, 904735.3.1566_20.peg, 904735.3.1640_20.peg